One subsystem of KBase model GCF_001606025.1, a genome-scale metabolic model of Psychrobacter alimentarius: 29 reactions and 21 genes.
The model file names no subsystems; reactions are grouped by the subsystem or pathway that their identifiers have in BiGG, VMH, KEGG or MetaCyc, so a group may be only a fragment of its pathway.

- ATP + H2CO3 + Holo-[carboxylase] <-> ADP + Phosphate + H+ + Carboxybiotin-carboxyl-carrier protein in the cytosol. biotin-carboxyl-carrier-protein:carbon-dioxide ligase (ADP-forming) (EC 6.3.4.14), encoded by accB and accC and A3K91_RS06380 and accB and accC.
- NADH + 2 H+ + (2E)-Dodecenoyl-[acp] -> NAD + Dodecanoyl-ACP in the cytosol. Dodecanoyl-[acyl-carrier protein]:malonyl-CoA C-acyltransferase(decarboxylating, oxoacyl- and enoyl-reducing) (EC 1.3.1.9, 2.3.1.86), encoded by A3K91_RS07155.
- Dodecanoyl-ACP + Malonyl-acyl-carrierprotein- -> CO2 + 3-oxotetradecanoyl-acp + ACP in the cytosol. dodecanoyl-[acyl-carrier-protein]:malonyl-[acyl-carrier-protein] C-acyltransferase (decarboxylating) (EC 2.3.1.179, 2.3.1.180, 2.3.1.41), encoded by (fabF and A3K91_RS07060) or A3K91_RS12220.
- NADP + HMA <-> NADPH + 3-oxotetradecanoyl-acp in the cytosol. (3R)-3-Hydroxytetradecanoyl-[acyl-carrier-protein]:NADP+ oxidoreductase (EC 1.1.1.100, 2.3.1.85, 2.3.1.86), encoded by A3K91_RS05205 and A3K91_RS06990 and A3K91_RS11395 and budC and A3K91_RS02420 and A3K91_RS11875 and fabG.
- CoA + H+ + hexadecanoyl-acp <-> Palmitoyl-CoA + ACP in the cytosol. [Acyl-carrier-protein] acetyltransferase, encoded by mdcH and fabD.
- H+ + Malonyl-CoA + ACP <-> CoA + Malonyl-acyl-carrierprotein- in the cytosol. Malonyl-CoA:[acyl-carrier-protein] S-malonyltransferase (EC 2.3.1.39, 2.3.1.85, 2.3.1.86), encoded by mdcH and fabD.
- Butyryl-ACP + Malonyl-acyl-carrierprotein- -> CO2 + 3-Oxohexanoyl-[acp] + ACP in the cytosol. butyryl-[acyl-carrier protein]:malonyl-[acyl-carrier-protein] C-acyltransferase (decarboxylating) (EC 2.3.1.179, 2.3.1.180, 2.3.1.41), encoded by (fabF and A3K91_RS07060) or A3K91_RS12220.
- NADP + D-3-Hydroxyhexanoyl-[acp] <-> NADPH + 3-Oxohexanoyl-[acp] in the cytosol. (3R)-3-Hydroxyhexanoyl-[acyl-carrier-protein]:NADP+ oxidoreductase (EC 1.1.1.100, 2.3.1.85, 2.3.1.86), encoded by A3K91_RS05205 and A3K91_RS06990 and A3K91_RS11395 and budC and A3K91_RS02420 and A3K91_RS11875 and fabG.
- Acetyl-CoA + ACP <-> CoA + Acetyl-ACP in the cytosol. acetyl-CoA:[acyl-carrier-protein] S-acetyltransferase (EC 2.3.1.179, 2.3.1.180, 2.3.1.38), encoded by fabF and A3K91_RS07060.
- Malonyl-acyl-carrierprotein- + Acetyl-ACP -> CO2 + Acetoacetyl-ACP + ACP in the cytosol. Acyl-[acyl-carrier-protein]:malonyl-[acyl-carrier-protein] C-acyltransferase (decarboxylating) (EC 2.3.1.179, 2.3.1.180, 2.3.1.41), encoded by (fabF and A3K91_RS07060) or A3K91_RS12220.
- NADP + (R)-3-Hydroxybutanoyl-[acyl-carrier protein] <-> NADPH + Acetoacetyl-ACP in the cytosol. (3R)-3-Hydroxybutanoyl-[acyl-carrier protein]:NADP+ oxidoreductase (EC 1.1.1.100, 2.3.1.85, 2.3.1.86), encoded by A3K91_RS05205 and A3K91_RS06990 and A3K91_RS11395 and budC and A3K91_RS02420 and A3K91_RS11875 and fabG.
- H2O + 2 NADP + CO2 + Myristoyl-ACP + ACP -> 2 NADPH + 2 H+ + Dodecanoyl-ACP + Malonyl-acyl-carrierprotein- in the cytosol. fatty-acyl-ACP synthase (n-C14:0ACP), mitochondrial, no gene assigned.
- H+ + Hexanoyl-ACP + Malonyl-acyl-carrierprotein- -> CO2 + 3-oxooctanoyl-acp + ACP in the cytosol. hexanoyl-[acyl-carrier protein]:malonyl-[acyl-carrier-protein] C-acyltransferase (decarboxylating) (EC 2.3.1.179, 2.3.1.180, 2.3.1.41), encoded by (fabF and A3K91_RS07060) or A3K91_RS12220.
- NADP + (R)-3-Hydroxyoctanoyl-[acyl-carrier protein] <-> NADPH + H+ + 3-oxooctanoyl-acp in the cytosol. (3R)-3-Hydroxyoctanoyl-[acyl-carrier-protein]:NADP+ oxidoreductase (EC 1.1.1.100, 2.3.1.85, 2.3.1.86), encoded by A3K91_RS05205 and A3K91_RS06990 and A3K91_RS11395 and budC and A3K91_RS02420 and A3K91_RS11875 and fabG.
- Decanoyl-ACP + Malonyl-acyl-carrierprotein- -> CO2 + 3-oxododecanoyl-acp + ACP in the cytosol. Decanoyl-[acyl-carrier protein]:malonyl-[acyl-carrier-protein] C-acyltransferase (decarboxylating) (EC 2.3.1.179, 2.3.1.180, 2.3.1.41), encoded by (fabF and A3K91_RS07060) or A3K91_RS12220.
- NADP + D-3-Hydroxydodecanoyl-[acp] <-> NADPH + 3-oxododecanoyl-acp in the cytosol. (3R)-3-Hydroxydodecanoyl-[acyl-carrier-protein]:NADP+ oxidoreductase (EC 1.1.1.100, 2.3.1.85, 2.3.1.86), encoded by A3K91_RS05205 and A3K91_RS06990 and A3K91_RS11395 and budC and A3K91_RS02420 and A3K91_RS11875 and fabG.
- Myristoyl-ACP + Malonyl-acyl-carrierprotein- -> CO2 + 3-oxohexadecanoyl-acp + ACP in the cytosol. Tetradecanoyl-[acyl-carrier protein]:malonyl-[acyl-carrier-protein] C-acyltransferase (decarboxylating) (EC 2.3.1.179, 2.3.1.180, 2.3.1.41), encoded by (fabF and A3K91_RS07060) or A3K91_RS12220.
- NADP + R-3-hydroxypalmitoyl-acyl-carrierprotein- <-> NADPH + 3-oxohexadecanoyl-acp in the cytosol. (3R)-3-Hydroxypalmitoyl-[acyl-carrier-protein]:NADP+ oxidoreductase (EC 1.1.1.100, 2.3.1.85, 2.3.1.86), encoded by A3K91_RS05205 and A3K91_RS06990 and A3K91_RS11395 and budC and A3K91_RS02420 and A3K91_RS11875 and fabG.
- Octanoyl-ACP + Malonyl-acyl-carrierprotein- -> CO2 + 3-oxodecanoyl-acp + ACP in the cytosol. Octanoyl-[acyl-carrier protein]:malonyl-[acyl-carrier-protein] C-acyltransferase (decarboxylating) (EC 2.3.1.179, 2.3.1.180, 2.3.1.41), encoded by (fabF and A3K91_RS07060) or A3K91_RS12220.
- NADP + (R)-3-Hydroxydecanoyl-[acyl-carrier protein] <-> NADPH + H+ + 3-oxodecanoyl-acp in the cytosol. (3R)-3-Hydroxydecanoyl-[acyl-carrier-protein]:NADP+ oxidoreductase (EC 1.1.1.100, 2.3.1.85, 2.3.1.86), encoded by A3K91_RS05205 and A3K91_RS06990 and A3K91_RS11395 and budC and A3K91_RS02420 and A3K91_RS11875 and fabG.
- NADH + 2 H+ + (2E)-Decenoyl-[acp] -> NAD + Decanoyl-ACP in the cytosol. Decanoyl-[acyl-carrier protein]:malonyl-CoA C-acyltransferase(decarboxylating, oxoacyl- and enoyl-reducing) (EC 1.3.1.9, 2.3.1.86), encoded by A3K91_RS07155.
- NADH + 2 H+ + But-2-enoyl-[acyl-carrier protein] -> NAD + Butyryl-ACP in the cytosol. Butyryl-[acyl-carrier protein]:malonyl-CoA C-acyltransferase(decarboxylating, oxoacyl- and enoyl-reducing) (EC 1.3.1.9, 2.3.1.86), encoded by A3K91_RS07155.
- NADH + H+ + (2E)-Octadecenoyl-[acp] <-> NAD + Stearoyl-[acyl-carrier protein] in the cytosol. rxn07579 (EC 1.3.1.-, 1.3.1.9), encoded by A3K91_RS07155.
- ATP + CoA + hexadecenoate -> PPi + AMP + Hexadecenoyl-CoA in the cytosol. fatty-acid--CoA ligase (hexadecenoate), peroxisomal, encoded by A3K91_RS12035 and A3K91_RS08035 and A3K91_RS12040 and A3K91_RS05835.
- NADH + H+ + (2E)-Octenoyl-[acp] -> NAD + Octanoyl-ACP in the cytosol. Octanoyl-[acyl-carrier protein]:malonyl-CoA C-acyltransferase(decarboxylating, oxoacyl- and enoyl-reducing) (EC 1.3.1.9, 2.3.1.86), encoded by A3K91_RS07155.
- ATP + CoA + Palmitate -> PPi + AMP + H+ + Palmitoyl-CoA in the cytosol. Palmitate:CoA ligase (AMP-forming) (EC 6.2.1.3), encoded by (A3K91_RS12040 and A3K91_RS12035 and A3K91_RS08035 and A3K91_RS05835) or A3K91_RS01970.
- NADH + H+ + (2E)-Hexadecenoyl-[acp] -> NAD + hexadecanoyl-acp in the cytosol. Hexadecanoyl-[acyl-carrier protein]:malonyl-CoA C-acyltransferase(decarboxylating, oxoacyl- and enoyl-reducing) (EC 1.3.1.9, 2.3.1.86), encoded by A3K91_RS07155.
- NADH + 2 H+ + (2E)-Tetradecenoyl-[acp] -> NAD + Myristoyl-ACP in the cytosol. Tetradecanoyl-[acyl-carrier protein]:malonyl-CoA C-acyltransferase(decarboxylating, oxoacyl- and enoyl-reducing) (EC 1.3.1.9, 2.3.1.86), encoded by A3K91_RS07155.
- NADH + H+ + (2E)-Hexenoyl-[acp] -> NAD + Hexanoyl-ACP in the cytosol. Hexanoyl-[acyl-carrier protein]:malonyl-CoA C-acyltransferase(decarboxylating, oxoacyl- and enoyl-reducing) (EC 1.3.1.9, 2.3.1.86), encoded by A3K91_RS07155.

Genes: fabF, A3K91_RS07060, A3K91_RS12220, accB, accC, A3K91_RS06380, A3K91_RS07155, mdcH, fabD, A3K91_RS05205, A3K91_RS06990, A3K91_RS11395, budC, A3K91_RS02420, A3K91_RS11875, fabG, A3K91_RS12035, A3K91_RS08035, A3K91_RS12040, A3K91_RS05835, A3K91_RS01970

Subsystem: Fatty acid biosynthesis